One subsystem of SRR9206214.asm1 (Gibbons-Lab/2021_microbiome_course_data), a genome-scale metabolic model of an organism or community that the file does not name: 10 reactions and 6 genes.
The model file names no subsystems; reactions are grouped by the subsystem or pathway that their identifiers have in BiGG, VMH, KEGG or MetaCyc, so a group may be only a fragment of its pathway.

reaction | equation | compartment | EC | gene rule | PMID
Acetate CoA ligase AMP-forming | Acetate + ATP -> Acetyl adenylate + Diphosphate | cytosol | - | k141_13_155 | -
Acetyl adenylate CoA ligase AMP-forming | Acetyl adenylate + Coenzyme A <-> Acetyl-CoA + AMP | cytosol | - | k141_13_155 | -
Alpha-D-Glucose 1-epimerase | D-Glucose <-> Beta-D-Glucose | cytosol | - | - | -
ATP D-glucose 6-phosphotransferase | ATP + Beta-D-Glucose -> ADP + Beta D glucose 6 phosphate + H+ | cytosol | - | k141_34_11 | -
Gluconokinase | ATP + D-Gluconate -> 6-Phospho-D-gluconate + ADP + H+ | cytosol | - | - | -
Aldose 1-epimerase | Alpha D-glucose <-> D-Glucose | cytosol | 5.1.3.3 | k141_49_502 | -
Hexokinase (D-glucose:ATP) | ATP + D-Glucose -> ADP + D-Glucose 6-phosphate + H+ | cytosol | - | k141_34_11 | -
Myo-inositol 3-phosphatase | H2O + 1D-myo-Inositol 3-phosphate -> Myo-Inositol + Phosphate | cytosol | - | k141_38_51 | -
Phosphoglycolate phosphatase | 2-Phosphoglycolate + H2O -> Glycolate + Phosphate | cytosol | - | k141_66_2 | -
Ribokinase reversible | ATP + D-Ribose -> ADP + Alpha-D-Ribose 5-phosphate + H+ | cytosol | - | k141_22_65 | -

Genes: k141_13_155, k141_34_11, k141_49_502, k141_38_51, k141_66_2, k141_22_65

Subsystem: Carbohydrate Metabolism